GCF_042849295.1 (pascalaldo/bigg_models_data): Starch and sucrose metabolism
Organism: an organism or community that the file does not name
8 reactions and 11 genes.
The model file names no subsystems; reactions are grouped by the subsystem or pathway that their identifiers have in BiGG, VMH, KEGG or MetaCyc, so a group may be only a fragment of its pathway.

1. 6PHBG_2
   Cellobiose 6 phosphate C12H21O14P + H2O -> D-Glucose 6-phosphate + D-Glucose + 2 H+  (cytosol)
   Genes: CLOINNGCF_042849295_05815 or CLOINNGCF_042849295_07045 or CLOINNGCF_042849295_11055 or CLOINNGCF_042849295_13650 or CLOINNGCF_042849295_22810

2. Beta-fructofuranosidase
   H2O + Alpha,alpha'-Trehalose 6-phosphate <-> D-Fructose + D-Glucose 6-phosphate  (cytosol)
   Genes: CLOINNGCF_042849295_14535
   MetaNetX MNXR99591

3. Maltose 6  phosphate glucosidase, EC 3.2.1.122
   H2O + Maltose 6'-phosphate <-> D-Glucose 6-phosphate + D-Glucose  (cytosol)
   Genes: CLOINNGCF_042849295_13650 or CLOINNGCF_042849295_14535
   Rhea 20421, 20422; KEGG R00838, R06115; MetaNetX MNXR101336

4. Beta-glucosidase, EC 3.2.1.21, 3.2.1.74
   Cellobiose + H2O <-> 2 D-Glucose  (cytosol)
   Genes: CLOINNGCF_042849295_14935
   KEGG R00306, R06104; MetaNetX MNXR96241

5. Beta-glucoside kinase
   ATP + Cellobiose + H2O -> ADP + D-Glucose 6-phosphate + D-Glucose + H+  (cytosol)
   Genes: CLOINNGCF_042849295_21590
   MetaNetX MNXR96243

6. Alpha glucosidase, EC 3.2.1.20
   H2O + Maltose -> 2 D-Glucose  (cytosol)
   Genes: CLOINNGCF_042849295_08045
   KEGG R00028; MetaNetX MNXR101350

7. MNXR86162
   Maltose + Phosphate -> H2O + Maltose 6'-phosphate  (cytosol)
   Genes: CLOINNGCF_042849295_08040

8. PGMT_2
   Beta D Glucose 1 phosphate -> D-Glucose 6-phosphate  (cytosol)
   Genes: CLOINNGCF_042849295_01370